# Metabolic pathways - Marasmius oreades (fairy-ring mushroom) (part 4 of 9)
KEGG pathway more01100
Organism: Marasmius oreades (fairy-ring mushroom) (Eukaryotes > Fungi > Basidiomycetes > Agaricomycetes)
Derived from the reference map by orthology, which does not show that the pathway is active here.

[Tetrahydrofolate biosynthesis, GTP => THF (module M00126, partly present)]
(10) From the product of step 8: 6-Hydroxymethyl-7,8-dihydropterin diphosphate <=> Dihydropteroate. 6-Hydroxymethyl-7,8-dihydropterin diphosphate + 4-Aminobenzoate <=> Diphosphate + Dihydropteroate (R03067, EC 2.5.1.15). Catalysed by dihydroneopterin aldolase / 2-amino-4-hydroxy-6-hydroxymethyldihydropteridine diphosphokinase / dihydropteroate synthase: E1B28_006493.
(11) Dihydropteroate <=> Dihydrofolate. ATP + Dihydropteroate + L-Glutamate <=> ADP + Orthophosphate + Dihydrofolate (R02237, EC 6.3.2.12, 6.3.2.17). Catalysed by folylpolyglutamate synthase: E1B28_004202 (66073278); dihydrofolate synthase: E1B28_012253 (66081328).
(12) Dihydrofolate <=> Tetrahydrofolate. Tetrahydrofolate + NAD+ <=> Dihydrofolate + NADH + H+ (R00936, EC 1.5.1.3). Catalysed by dihydrofolate reductase: E1B28_001055 (66070131). Alternatively: Tetrahydrofolate + NADP+ <=> Dihydrofolate + NADPH + H+ (R00939, EC 1.5.1.3). Catalysed by dihydrofolate reductase: E1B28_001055.

[Lysine degradation, lysine => saccharopine => acetoacetyl-CoA (module M00032, partly present)]
(1) L-Lysine <=> N6-(L-1,3-Dicarboxypropyl)-L-lysine. N6-(L-1,3-Dicarboxypropyl)-L-lysine + NADP+ + H2O <=> L-Lysine + 2-Oxoglutarate + NADPH + H+ (R00716, EC 1.5.1.8). Catalysed by alpha-aminoadipic semialdehyde synthase: E1B28_003344 (66072420).
(2) N6-(L-1,3-Dicarboxypropyl)-L-lysine <=> L-2-Aminoadipate 6-semialdehyde. N6-(L-1,3-Dicarboxypropyl)-L-lysine + NAD+ + H2O <=> L-Glutamate + L-2-Aminoadipate 6-semialdehyde + NADH + H+ (R02313, EC 1.5.1.9). Catalysed by alpha-aminoadipic semialdehyde synthase: E1B28_003344.
(3) L-2-Aminoadipate 6-semialdehyde <=> L-2-Aminoadipate. L-2-Aminoadipate 6-semialdehyde + NAD+ + H2O <=> L-2-Aminoadipate + NADH + H+ (R03102, EC 1.2.1.31). Catalysed by aldehyde dehydrogenase family 7 member A1: E1B28_006610 (66075686). Alternatively: L-2-Aminoadipate 6-semialdehyde + NADP+ + H2O <=> L-2-Aminoadipate + NADPH + H+ (R03103, EC 1.2.1.31). Catalysed by aldehyde dehydrogenase family 7 member A1: E1B28_006610.
(4) L-2-Aminoadipate <=> 2-Oxoadipate. Reaction R01939 (E1B28_013419), as in step 5 of module M00030.
(5) 2-Oxoadipate + Enzyme N6-(lipoyl)lysine => [Dihydrolipoyllysine-residue succinyltransferase] S-glutaryldihydrolipoyllysine. 2-Oxoadipate + Enzyme N6-(lipoyl)lysine <=> [Dihydrolipoyllysine-residue succinyltransferase] S-glutaryldihydrolipoyllysine + CO2 (R01940, EC 1.2.4.-). Catalysed by 2-oxoadipate dehydrogenase E1 component: E1B28_005474 (66074550). Alternatively: 2-Oxoadipate + Thiamin diphosphate <=> 4-Carboxy-1-hydroxybutyryl-ThPP + CO2 (R13166, EC 1.2.4.-). Catalysed by 2-oxoadipate dehydrogenase E1 component: E1B28_005474. Then: 4-Carboxy-1-hydroxybutyryl-ThPP + Enzyme N6-(lipoyl)lysine <=> [Dihydrolipoyllysine-residue succinyltransferase] S-glutaryldihydrolipoyllysine + Thiamin diphosphate (R13167, EC 1.2.4.-). Catalysed by 2-oxoadipate dehydrogenase E1 component: E1B28_005474.
(6) [Dihydrolipoyllysine-residue succinyltransferase] S-glutaryldihydrolipoyllysine => Glutaryl-CoA. Glutaryl-CoA + Enzyme N6-(dihydrolipoyl)lysine <=> CoA + [Dihydrolipoyllysine-residue succinyltransferase] S-glutaryldihydrolipoyllysine (R02571, EC 2.3.1.61). Catalysed by 2-oxoglutarate dehydrogenase E2 component (dihydrolipoamide succinyltransferase): E1B28_006170.
  Alternative to steps 5-6: 2-Oxoadipate <=> Glutaryl-CoA. 2-Oxoadipate + CoA + NAD+ <=> Glutaryl-CoA + CO2 + NADH + H+ (R01933, EC 1.2.1.-). Catalysed by dihydrolipoyl dehydrogenase: LPD1; 2-oxoglutarate dehydrogenase E2 component (dihydrolipoamide succinyltransferase): E1B28_006170; 2-oxoadipate dehydrogenase E1 component: E1B28_005474.
(7) New starting compound: Enzyme N6-(dihydrolipoyl)lysine <=> Enzyme N6-(lipoyl)lysine. Reaction R07618 (LPD1), as in step 6 of module M00009.
(8) From the product of step 6: Glutaryl-CoA <=> Crotonoyl-CoA. Glutaryl-CoA + Electron-transferring flavoprotein <=> Crotonoyl-CoA + Reduced electron-transferring flavoprotein + CO2 (R02488, EC 1.3.8.6). Catalysed by glutaryl-CoA dehydrogenase: E1B28_010160 (66079236).
(9) Crotonoyl-CoA <=> (S)-3-Hydroxybutanoyl-CoA. Reaction R03026 (E1B28_010001), as in step 26 of module M00087.
(10) (S)-3-Hydroxybutanoyl-CoA <=> Acetoacetyl-CoA. Reaction R01975. No gene is listed for this step.

[GPI-anchor biosynthesis, core oligosaccharide (module M00065, partly present)]
(1) 1-Phosphatidyl-D-myo-inositol <=> (GlcNAc)1 (Ino-P)1. UDP-N-acetyl-D-glucosamine + 1-Phosphatidyl-D-myo-inositol <=> UDP + G00143 (R05916, EC 2.4.1.198). Catalysed by phosphatidylinositol N-acetylglucosaminyltransferase subunit A: E1B28_005036 (66074112); phosphatidylinositol N-acetylglucosaminyltransferase subunit H: E1B28_004461 (66073537); phosphatidylinositol N-acetylglucosaminyltransferase subunit Q: E1B28_003312 (66072388); phosphatidylinositol N-acetylglucosaminyltransferase subunit P: E1B28_007859 (66076935).
(2) (GlcNAc)1 (Ino-P)1 <=> (GlcN)1 (Ino-P)1. G00143 + H2O <=> G00144 + Acetate (R05917, EC 3.5.1.89). Catalysed by N-acetylglucosaminylphosphatidylinositol deacetylase: E1B28_005773 (66074849).
(3) (GlcN)1 (Ino-P)1 <=> (GlcN)1 (Ino(acyl)-P)1. G00144 + Palmitoyl-CoA <=> G00145 + CoA (R05918, EC 2.3.-.-). Catalysed by glucosaminylphosphatidylinositol acyltransferase: E1B28_006628 (66075704).
(4) (GlcN)1 (Ino(acyl)-P)1 <=> (GlcN)1 (Ino(acyl)-P)1 (Man)1. Dolichyl phosphate D-mannose + G00145 <=> Dolichyl phosphate + G00146 (R05919, EC 2.4.1.-). Catalysed by GPI mannosyltransferase 1 subunit M: E1B28_008985 (66078061).
(5) (GlcN)1 (Ino(acyl)-P)1 (Man)1 <=> (GlcN)1 (Ino(acyl)-P)1 (Man)2. G00146 + Dolichyl phosphate D-mannose <=> G13128 + Dolichyl phosphate (R12350, EC 2.4.1.-). Catalysed by GPI mannosyltransferase 2: E1B28_009921 (66078997).
(6) (GlcN)1 (Ino(acyl)-P)1 (Man)2 <=> (GlcN)1 (Ino(acyl)-P)1 (Man)2 (EtN)1 (P)1. G13128 + Phosphatidylethanolamine <=> G00148 + 1,2-Diacyl-sn-glycerol (R12351, EC 2.7.-.-). Catalysed by GPI ethanolamine phosphate transferase 1: E1B28_006460 (66075536).
(7) (GlcN)1 (Ino(acyl)-P)1 (Man)2 (EtN)1 (P)1 <=> (GlcN)1 (Ino(acyl)-P)1 (Man)3 (EtN)1 (P)1. Dolichyl phosphate D-mannose + G00148 <=> Dolichyl phosphate + G00149 (R05922, EC 2.4.1.-). Catalysed by GPI mannosyltransferase 3: E1B28_009060 (66078136).
(8) (GlcN)1 (Ino(acyl)-P)1 (Man)3 (EtN)1 (P)1 <=> (GlcN)1 (Ino(acyl)-P)1 (Man)3 (EtN)2 (P)2. Phosphatidylethanolamine + G00149 <=> 1,2-Diacyl-sn-glycerol + G13044 (R08107, EC 2.7.-.-). Catalysed by GPI ethanolamine phosphate transferase 2/3 subunit F: E1B28_006710 (66075786); GPI ethanolamine phosphate transferase 3 subunit O: E1B28_002418 (66071494).
(9) (GlcN)1 (Ino(acyl)-P)1 (Man)3 (EtN)2 (P)2 <=> (GlcN)1 (Ino(acyl)-P)1 (Man)3 (EtN)3 (P)3. Phosphatidylethanolamine + G13044 <=> 1,2-Diacyl-sn-glycerol + G13152 (R12702, EC 2.7.-.-). Catalysed by GPI ethanolamine phosphate transferase 2/3 subunit F: E1B28_006710.

[Methionine biosynthesis, aspartate => homoserine => methionine (module M00017, partly present)]
(1) L-Aspartate <=> 4-Phospho-L-aspartate. Reaction R00480 (E1B28_012686), as in step 1 of module M00018.
(2) 4-Phospho-L-aspartate <=> L-Aspartate 4-semialdehyde. Reaction R02291 (E1B28_006150), as in step 2 of module M00018.
(3) L-Aspartate 4-semialdehyde <=> L-Homoserine. Reaction R01773 (E1B28_006153), as in step 3 of module M00018. Alternatively: Reaction R01775 (E1B28_006153), as in step 3 of module M00018.
(4) L-Homoserine <=> O-Succinyl-L-homoserine. Succinyl-CoA + L-Homoserine <=> CoA + O-Succinyl-L-homoserine (R01777, EC 2.3.1.46). Catalysed by homoserine O-acetyltransferase/O-succinyltransferase: E1B28_007283 (66076359).
(5) O-Succinyl-L-homoserine <=> L-Cystathionine. O-Succinyl-L-homoserine + L-Cysteine <=> L-Cystathionine + Succinate (R03260, EC 2.5.1.48). Catalysed by cystathionine gamma-synthase: E1B28_005197 (66074273), E1B28_006175 (66075251).
(6) From the product of step 3: L-Homoserine <=> O-Phospho-L-homoserine. Reaction R01771 (E1B28_009854), as in step 4 of module M00018.
(7) O-Phospho-L-homoserine <=> L-Cystathionine. Reaction R13363. No gene is listed for this step.
(8) L-Cystathionine <=> L-Homocysteine. Reaction R01286. No gene is listed for this step.
(9) L-Homocysteine <=> L-Methionine. 5-Methyltetrahydropteroyltri-L-glutamate + L-Homocysteine <=> Tetrahydropteroyltri-L-glutamate + L-Methionine (R04405, EC 2.1.1.14). Catalysed by 5-methyltetrahydropteroyltriglutamate--homocysteine methyltransferase: E1B28_007841 (66076917).

[Photorespiration (module M00532, partly present)]
(1) D-Ribulose 1,5-bisphosphate <=> 2-Phosphoglycolate + 3-Phospho-D-glycerate. Reaction R03140. No gene is listed for this step.
(2) 2-Phosphoglycolate <=> Glycolate. Reaction R01334. No gene is listed for this step.
(3) Glycolate + Oxygen <=> Glyoxylate + Hydrogen peroxide. Reaction R00475. No gene is listed for this step.
(4) Hydrogen peroxide => Oxygen. 2 Hydrogen peroxide <=> Oxygen + 2 H2O (R00009, EC 1.11.1.6). Catalysed by catalase: E1B28_008451 (66077527), E1B28_010309 (66079385), E1B28_011409 (66080484).
(5) From the product of step 3: Glyoxylate + L-Glutamate <=> 2-Oxoglutarate + Glycine. Glycine + 2-Oxoglutarate <=> Glyoxylate + L-Glutamate (R00372, EC 2.6.1.44). Catalysed by alanine-glyoxylate transaminase / serine-glyoxylate transaminase / serine-pyruvate transaminase: E1B28_007444 (66076520).
  Alternative to step 5: Glyoxylate <=> Glycine. L-Alanine + Glyoxylate <=> Pyruvate + Glycine (R00369, EC 2.6.1.44). Catalysed by alanine-glyoxylate transaminase / serine-glyoxylate transaminase / serine-pyruvate transaminase: E1B28_007444.
(6) Glycine <=> L-Serine. Reaction R00945 (E1B28_004994), as in step 1 of module M00141.
(7) L-Serine + Glyoxylate <=> Hydroxypyruvate + Glycine (R00588, EC 2.6.1.45). Catalysed by alanine-glyoxylate transaminase / serine-glyoxylate transaminase / serine-pyruvate transaminase: E1B28_007444.
(8) Hydroxypyruvate <=> D-Glycerate. D-Glycerate + NAD+ <=> Hydroxypyruvate + NADH + H+ (R01388, EC 1.1.1.26, 1.1.1.81). Catalysed by glyoxylate reductase: E1B28_010089 (66079165); glyoxylate/hydroxypyruvate reductase: E1B28_004973 (66074049), E1B28_004988 (66074064). Alternatively: D-Glycerate + NADP+ <=> Hydroxypyruvate + NADPH + H+ (R01392, EC 1.1.1.79, 1.1.1.81). Catalysed by glyoxylate/hydroxypyruvate reductase: E1B28_004973, E1B28_004988.
(9) D-Glycerate <=> 3-Phospho-D-glycerate. ATP + D-Glycerate <=> ADP + 3-Phospho-D-glycerate (R01514, EC 2.7.1.31). Catalysed by D-glycerate 3-kinase: E1B28_010146 (66079222).
(10) From the product of step 7: Glycine <=> Ammonia. Reaction R01221 (E1B28_001430, LPD1, E1B28_002168, E1B28_001146), as in step 4 of module M00621.

[Riboflavin biosynthesis, fungi, GTP => riboflavin/FMN/FAD (module M00911, partly present)]
(1) GTP <=> 2,5-Diamino-6-(5-phospho-D-ribosylamino)pyrimidin-4(3H)-one. GTP + 4 H2O <=> Formate + 2,5-Diamino-6-(5-phospho-D-ribosylamino)pyrimidin-4(3H)-one + 2 Orthophosphate (R00425, EC 3.5.4.25). Catalysed by GTP cyclohydrolase II: E1B28_004113 (66073189).
(2) 2,5-Diamino-6-(5-phospho-D-ribosylamino)pyrimidin-4(3H)-one => 2,5-Diamino-6-(5-phospho-D-ribitylamino)pyrimidin-4(3H)-one. 2,5-Diamino-6-(5-phospho-D-ribosylamino)pyrimidin-4(3H)-one + NADH + H+ <=> 2,5-Diamino-6-(5-phospho-D-ribitylamino)pyrimidin-4(3H)-one + NAD+ (R09375, EC 1.1.1.302). Catalysed by 2,5-diamino-6-(ribosylamino)-4(3H)-pyrimidinone 5'-phosphate reductase: E1B28_001516 (66070592). Alternatively: 2,5-Diamino-6-(5-phospho-D-ribosylamino)pyrimidin-4(3H)-one + NADPH + H+ <=> 2,5-Diamino-6-(5-phospho-D-ribitylamino)pyrimidin-4(3H)-one + NADP+ (R09376, EC 1.1.1.302). Catalysed by 2,5-diamino-6-(ribosylamino)-4(3H)-pyrimidinone 5'-phosphate reductase: E1B28_001516.
(3) 2,5-Diamino-6-(5-phospho-D-ribitylamino)pyrimidin-4(3H)-one <=> 5-Amino-6-(5'-phospho-D-ribitylamino)uracil. Reaction R09377. No gene is listed for this step.
(4) 5-Amino-6-(5'-phospho-D-ribitylamino)uracil <=> 5-Amino-6-(1-D-ribitylamino)uracil. Reaction R07280. No gene is listed for this step.
(5) New starting compound: D-Ribulose 5-phosphate <=> L-3,4-Dihydroxybutan-2-one 4-phosphate. D-Ribulose 5-phosphate <=> L-3,4-Dihydroxybutan-2-one 4-phosphate + Formate (R07281, EC 4.1.99.12). Catalysed by 3,4-dihydroxy 2-butanone 4-phosphate synthase: E1B28_007244 (66076320).
(6) 5-Amino-6-(1-D-ribitylamino)uracil + L-3,4-Dihydroxybutan-2-one 4-phosphate <=> 6,7-Dimethyl-8-(D-ribityl)lumazine. 5-Amino-6-(1-D-ribitylamino)uracil + L-3,4-Dihydroxybutan-2-one 4-phosphate <=> 6,7-Dimethyl-8-(D-ribityl)lumazine + 2 H2O + Orthophosphate (R04457, EC 2.5.1.78). Catalysed by 6,7-dimethyl-8-ribityllumazine synthase: E1B28_009233 (66078309).
(7) 6,7-Dimethyl-8-(D-ribityl)lumazine <=> Riboflavin. 2 6,7-Dimethyl-8-(D-ribityl)lumazine <=> Riboflavin + 5-Amino-6-(1-D-ribitylamino)uracil (R00066, EC 2.5.1.9). Catalysed by riboflavin synthase: E1B28_001491 (66070567).
(8) Riboflavin <=> FMN. ATP + Riboflavin <=> ADP + FMN (R00549, EC 2.7.1.26). Catalysed by riboflavin kinase: E1B28_004560 (66073636).
(9) FMN <=> FAD. ATP + FMN <=> Diphosphate + FAD (R00161, EC 2.7.7.2). Catalysed by FAD synthetase: E1B28_006391 (66075467).

[NAD biosynthesis, tryptophan => quinolinate => NAD (module M00912, partly present)]
(1) L-Tryptophan <=> L-Formylkynurenine. L-Tryptophan + Oxygen <=> L-Formylkynurenine (R00678, EC 1.13.11.52). Catalysed by indoleamine 2,3-dioxygenase: E1B28_000370 (66069446), E1B28_009296 (66078372), E1B28_010883 (66079958), E1B28_010889 (66079964).
(2) L-Formylkynurenine <=> L-Kynurenine. Reaction R01959. No gene is listed for this step.
(3) L-Kynurenine <=> 3-Hydroxy-L-kynurenine. L-Kynurenine + Oxygen + NADPH + H+ <=> 3-Hydroxy-L-kynurenine + NADP+ + H2O (R01960, EC 1.14.13.9). Catalysed by kynurenine 3-monooxygenase: E1B28_008703 (66077779).
(4) 3-Hydroxy-L-kynurenine <=> 3-Hydroxyanthranilate. 3-Hydroxy-L-kynurenine + H2O <=> 3-Hydroxyanthranilate + L-Alanine (R02668, EC 3.7.1.3). Catalysed by kynureninase: E1B28_008704 (66077780).
(5) 3-Hydroxyanthranilate <=> 2-Amino-3-carboxymuconate semialdehyde. 3-Hydroxyanthranilate + Oxygen <=> 2-Amino-3-carboxymuconate semialdehyde (R02665, EC 1.13.11.6). Catalysed by 3-hydroxyanthranilate 3,4-dioxygenase: BNA12 (66074936).
(6) 2-Amino-3-carboxymuconate semialdehyde <=> Quinolinate. Quinolinate + H2O <=> 2-Amino-3-carboxymuconate semialdehyde (R04293). Non-enzymatic.
(7) Quinolinate <=> Nicotinate D-ribonucleotide. Nicotinate D-ribonucleotide + Diphosphate + CO2 <=> Quinolinate + 5-Phospho-alpha-D-ribose 1-diphosphate (R03348, EC 2.4.2.19). Catalysed by nicotinate-nucleotide pyrophosphorylase (carboxylating): E1B28_004170 (66073246).
(8) Nicotinate D-ribonucleotide <=> Deamino-NAD+. ATP + Nicotinate D-ribonucleotide <=> Diphosphate + Deamino-NAD+ (R03005, EC 2.7.7.1, 2.7.7.18). Catalysed by nicotinamide mononucleotide adenylyltransferase: E1B28_010182 (66079258); nicotinamide-nucleotide adenylyltransferase: E1B28_011102 (66080177).
(9) Deamino-NAD+ <=> NAD+. ATP + Deamino-NAD+ + L-Glutamine + H2O <=> AMP + Diphosphate + NAD+ + L-Glutamate (R00257, EC 6.3.5.1). Catalysed by NAD+ synthase (glutamine-hydrolysing): QNS1 (66076399).

[C5 isoprenoid biosynthesis, mevalonate pathway (module M00095, partly present)]
(1) Acetyl-CoA <=> Acetoacetyl-CoA. Reaction R00238 (E1B28_004437, E1B28_000916, E1B28_001110, E1B28_006915), as in step 28 of module M00087.
(2) Acetoacetyl-CoA + Acetyl-CoA <=> (S)-3-Hydroxy-3-methylglutaryl-CoA. (S)-3-Hydroxy-3-methylglutaryl-CoA + CoA <=> Acetyl-CoA + H2O + Acetoacetyl-CoA (R01978, EC 2.3.3.10). Catalysed by hydroxymethylglutaryl-CoA synthase: HCS1 (66076452).
(3) (S)-3-Hydroxy-3-methylglutaryl-CoA <=> (R)-Mevalonate. (R)-Mevalonate + CoA + 2 NADP+ <=> (S)-3-Hydroxy-3-methylglutaryl-CoA + 2 NADPH + 2 H+ (R02082, EC 1.1.1.34). Catalysed by hydroxymethylglutaryl-CoA reductase (NADPH): E1B28_008255 (66077331).
(4) (R)-Mevalonate <=> (R)-5-Phosphomevalonate. Reaction R02245. No gene is listed for this step.
(5) (R)-5-Phosphomevalonate <=> (R)-5-Diphosphomevalonate. ATP + (R)-5-Phosphomevalonate <=> ADP + (R)-5-Diphosphomevalonate (R03245, EC 2.7.4.2). Catalysed by phosphomevalonate kinase: E1B28_000483 (66069559).
(6) (R)-5-Diphosphomevalonate <=> Isopentenyl diphosphate. ATP + (R)-5-Diphosphomevalonate <=> ADP + Orthophosphate + Isopentenyl diphosphate + CO2 (R01121, EC 4.1.1.33). Catalysed by diphosphomevalonate decarboxylase: E1B28_008390 (66077466).
(7) Isopentenyl diphosphate <=> Dimethylallyl diphosphate (R01123, EC 5.3.3.2). Catalysed by isopentenyl-diphosphate Delta-isomerase: E1B28_001066 (66070142).

[Siroheme biosynthesis, glutamyl-tRNA => siroheme (module M00846, partly present)]
(1) L-Glutamyl-tRNA(Glu) <=> (S)-4-Amino-5-oxopentanoate. Reaction R04109. No gene is listed for this step.
(2) (S)-4-Amino-5-oxopentanoate <=> 5-Aminolevulinate. Reaction R02272. No gene is listed for this step.
(3) 5-Aminolevulinate <=> Porphobilinogen. Reaction R00036 (HEM2), as in step 2 of module M00868.
(4) Porphobilinogen <=> Hydroxymethylbilane. Reaction R00084 (E1B28_009819), as in step 3 of module M00868.
(5) Hydroxymethylbilane <=> Uroporphyrinogen III. Reaction R03165 (E1B28_013375), as in step 4 of module M00868.
(6) Uroporphyrinogen III <=> Precorrin 2. 2 S-Adenosyl-L-methionine + Uroporphyrinogen III <=> 2 S-Adenosyl-L-homocysteine + Precorrin 2 (R03194, EC 2.1.1.107). Catalysed by uroporphyrin-III C-methyltransferase: E1B28_008561 (66077637).
(7) Precorrin 2 <=> Sirohydrochlorin. Precorrin 2 + NAD+ <=> Sirohydrochlorin + NADH + H+ (R03947, EC 1.3.1.76). Catalysed by precorrin-2 dehydrogenase / sirohydrochlorin ferrochelatase: E1B28_008890 (66077966).
(8) Sirohydrochlorin <=> Siroheme. Siroheme + 2 H+ <=> Fe2+ + Sirohydrochlorin (R02864, EC 4.99.1.4). Catalysed by precorrin-2 dehydrogenase / sirohydrochlorin ferrochelatase: E1B28_008890.

[Heme biosynthesis, bacteria, glutamyl-tRNA => coproporphyrin III => heme (module M00926, partly present)]
(1) L-Glutamyl-tRNA(Glu) <=> (S)-4-Amino-5-oxopentanoate. Reaction R04109. No gene is listed for this step.
(2) (S)-4-Amino-5-oxopentanoate <=> 5-Aminolevulinate. Reaction R02272. No gene is listed for this step.
(3) 5-Aminolevulinate <=> Porphobilinogen. Reaction R00036 (HEM2), as in step 2 of module M00868.
(4) Porphobilinogen <=> Hydroxymethylbilane. Reaction R00084 (E1B28_009819), as in step 3 of module M00868.
(5) Hydroxymethylbilane <=> Uroporphyrinogen III. Reaction R03165 (E1B28_013375), as in step 4 of module M00868.
(6) Uroporphyrinogen III <=> Coproporphyrinogen III. Reaction R03197 (E1B28_004078), as in step 5 of module M00868.
(7) Coproporphyrinogen III <=> Coproporphyrin III. Coproporphyrinogen III + 3 Oxygen <=> Coproporphyrin III + 3 Hydrogen peroxide (R04178, EC 1.3.3.15). Catalysed by protoporphyrinogen/coproporphyrinogen III oxidase: E1B28_005763.
(8) Coproporphyrin III <=> Fe-coproporphyrin III. Fe-coproporphyrin III + 2 H+ <=> Coproporphyrin III + Fe2+ (R11329, EC 4.99.1.9). Catalysed by protoporphyrin/coproporphyrin ferrochelatase: E1B28_000484.
(9) Fe-coproporphyrin III <=> Heme. Reaction R11522. No gene is listed for this step.

[Pantothenate biosynthesis, valine/L-aspartate => pantothenate (module M00119, partly present)]
(1) L-Valine <=> 3-Methyl-2-oxobutanoic acid. Reaction R01214 (E1B28_000188, E1B28_001280), as in step 5 of module M00019.
(2) 3-Methyl-2-oxobutanoic acid <=> 2-Dehydropantoate. 5,10-Methylenetetrahydrofolate + 3-Methyl-2-oxobutanoic acid + H2O <=> Tetrahydrofolate + 2-Dehydropantoate (R01226, EC 2.1.2.11). Catalysed by 3-methyl-2-oxobutanoate hydroxymethyltransferase: E1B28_010256 (66079332).
(3) 2-Dehydropantoate <=> (R)-Pantoate. (R)-Pantoate + NADP+ <=> 2-Dehydropantoate + NADPH + H+ (R02472, EC 1.1.1.169). Catalysed by 2-dehydropantoate 2-reductase: E1B28_001458 (66070534), E1B28_006464 (66075540).
(4) New starting compound: L-Aspartate <=> beta-Alanine. L-Aspartate <=> beta-Alanine + CO2 (R00489, EC 4.1.1.15). Catalysed by glutamate decarboxylase: E1B28_008487, E1B28_008607.
(5) (R)-Pantoate + beta-Alanine <=> Pantothenate. ATP + (R)-Pantoate + beta-Alanine <=> AMP + Diphosphate + Pantothenate (R02473, EC 6.3.2.1). Catalysed by pantoate--beta-alanine ligase: E1B28_007381 (66076457).

[Pyrimidine deoxyribonucleotide biosynthesis, UDP => dTTP (module M00938, partly present)]
(1) UDP <=> dUDP. Reaction R02018 (CDC22, RNR2_1, RNR2_2), as in step 7 of module M00053.
(2) dUDP <=> dUTP. Reaction R02331 (NME11), as in step 8 of module M00053.
(3) dUTP <=> dUMP. Reaction R02100. No gene is listed for this step.
(4) dUMP <=> dTMP. dUMP + 5,10-Methylenetetrahydrofolate <=> Dihydrofolate + dTMP (R02101, EC 2.1.1.45). Catalysed by thymidylate synthase: TMS1 (66079307).
(5) dTMP <=> dTDP. ATP + dTMP <=> ADP + dTDP (R02094, EC 2.7.4.9). Catalysed by dTMP kinase: E1B28_012580 (66081655).
(6) dTDP <=> dTTP. ATP + dTDP <=> ADP + dTTP (R02093, EC 2.7.4.6). Catalysed by nucleoside-diphosphate kinase: NME11.

[Pantothenate biosynthesis, 2-oxoisovalerate/spermine => pantothenate (module M00913, partly present)]
(1) 3-Methyl-2-oxobutanoic acid <=> 2-Dehydropantoate. Reaction R01226 (E1B28_010256), as in step 2 of module M00119.
(2) 2-Dehydropantoate <=> (R)-Pantoate. Reaction R02472 (E1B28_001458, E1B28_006464), as in step 3 of module M00119.
(3) New starting compound: Spermine <=> 3-Aminopropanal. Spermine + Oxygen + H2O <=> Spermidine + 3-Aminopropanal + Hydrogen peroxide (R09076, EC 1.5.3.16). Catalysed by polyamine oxidase: E1B28_005888 (66074964).
(4) 3-Aminopropanal <=> beta-Alanine. 3-Aminopropanal + NAD+ + H2O <=> beta-Alanine + NADH + H+ (R00904, EC 1.2.1.3, 1.2.1.5). Catalysed by aldehyde dehydrogenase (NAD+): E1B28_001181 (66070257), E1B28_002155 (66071231), E1B28_004448 (66073524), E1B28_005261 (66074337), E1B28_005280 (66074356), E1B28_005282 (66074358), E1B28_005629 (66074705), E1B28_006037 (66075113), E1B28_009454 (66078530), E1B28_010616 (66079692), E1B28_010618 (66079694), E1B28_013156 (66082231); aldehyde dehydrogenase (NAD(P)+): E1B28_009537 (66078613); aldehyde dehydrogenase family 7 member A1: E1B28_006610.
(5) (R)-Pantoate + beta-Alanine <=> Pantothenate. Reaction R02473 (E1B28_007381), as in step 5 of module M00119.

[Adenine ribonucleotide degradation, AMP => Urate (module M00958, partly present)]
(1) AMP <=> IMP. AMP + H2O <=> IMP + Ammonia (R00181, EC 3.5.4.6). Catalysed by AMP deaminase: AMD1 (66081170).
(2) IMP <=> Inosine. IMP + H2O <=> Inosine + Orthophosphate (R01126, EC 3.1.3.5). Catalysed by 5'-nucleotidase: E1B28_005020 (66074096), E1B28_008535 (66077611).
(3) From the substrate of step 1: AMP <=> Adenosine. AMP + H2O <=> Adenosine + Orthophosphate (R00183, EC 3.1.3.5). Catalysed by 5'-nucleotidase: E1B28_005020, E1B28_008535.
(4) Adenosine <=> Inosine. Adenosine + H2O <=> Inosine + Ammonia (R01560, EC 3.5.4.4). Catalysed by adenosine deaminase CECR1: E1B28_009034 (66078110).
(5) Inosine <=> Hypoxanthine. Inosine + Orthophosphate <=> Hypoxanthine + alpha-D-Ribose 1-phosphate (R01863, EC 2.4.2.1). Catalysed by purine-nucleoside phosphorylase: E1B28_006302 (66075378).
(6) Hypoxanthine <=> Xanthine. Reaction R01768 or R01769. No gene is listed for this step.
(7) Xanthine <=> Urate. Reaction R02103 or R02107. No gene is listed for this step.

[Thiamine biosynthesis, pyridoxal-5P => TMP/thiamine/TPP (module M00898, partly present)]
(1) Glycine + NAD+ <=> ADP-5-ethyl-4-methylthiazole-2-carboxylate. NAD+ + Glycine + [Protein]-L-cysteine <=> ADP-5-ethyl-4-methylthiazole-2-carboxylate + Nicotinamide + [Protein]-dehydroalanine + 3 H2O (R10685, EC 2.4.2.60). Catalysed by cysteine-dependent adenosine diphosphate thiazole synthase: E1B28_012388 (66081463).
(2) ADP-5-ethyl-4-methylthiazole-2-carboxylate <=> 2-(2-Carboxy-4-methylthiazol-5-yl)ethyl phosphate. Reaction R10711. No gene is listed for this step.
(3) New starting compound: Pyridoxal phosphate <=> 4-Amino-2-methyl-5-(phosphooxymethyl)pyrimidine. Reaction R10686. No gene is listed for this step.
(4) 4-Amino-2-methyl-5-(phosphooxymethyl)pyrimidine <=> 4-Amino-5-hydroxymethyl-2-methylpyrimidine diphosphate. ATP + 4-Amino-2-methyl-5-(phosphooxymethyl)pyrimidine <=> ADP + 4-Amino-5-hydroxymethyl-2-methylpyrimidine diphosphate (R04509, EC 2.7.4.7). Catalysed by hydroxymethylpyrimidine/phosphomethylpyrimidine kinase / thiaminase: E1B28_002337 (66071413).
(5) 4-Amino-5-hydroxymethyl-2-methylpyrimidine diphosphate + 2-(2-Carboxy-4-methylthiazol-5-yl)ethyl phosphate <=> Thiamin monophosphate. 4-Amino-5-hydroxymethyl-2-methylpyrimidine diphosphate + 2-(2-Carboxy-4-methylthiazol-5-yl)ethyl phosphate <=> Thiamin monophosphate + Diphosphate + CO2 (R10712, EC 2.5.1.3). Catalysed by thiamine-phosphate diphosphorylase / hydroxyethylthiazole kinase: E1B28_010130 (66079206).
(6) Thiamin monophosphate <=> Thiamine. Thiamin monophosphate + H2O <=> Thiamine + Orthophosphate (R02135, EC 3.1.3.2). Catalysed by acid phosphatase: E1B28_006345 (66075421), E1B28_008269 (66077345); low molecular weight phosphotyrosine protein phosphatase: E1B28_000898 (66069974).
(7) Thiamine <=> Thiamin diphosphate. ATP + Thiamine <=> AMP + Thiamin diphosphate (R00619, EC 2.7.6.2). Catalysed by thiamine pyrophosphokinase: E1B28_001606 (66070682).

[Ascorbate biosynthesis, animals, glucose-1P => ascorbate (module M00129, partly present)]
(1) D-Glucose 1-phosphate <=> UDP-glucose. Reaction R00289 (E1B28_000618), as in step 3 of module M00549.
(2) UDP-glucose <=> UDP-glucuronate. UDP-glucose + H2O + 2 NAD+ <=> UDP-glucuronate + 2 NADH + 2 H+ (R00286, EC 1.1.1.22). Catalysed by UDPglucose 6-dehydrogenase: E1B28_006430 (66075506).
(3) UDP-glucuronate <=> beta-D-Glucuronoside. Reaction R01383. No gene is listed for this step.
(4) beta-D-Glucuronoside <=> D-Glucuronate. Reaction R01478. No gene is listed for this step.
(5) D-Glucuronate <=> L-Gulonate. Reaction R01481. No gene is listed for this step.
(6) L-Gulonate <=> L-Gulono-1,4-lactone. L-Gulono-1,4-lactone + H2O <=> L-Gulonate (R02933, EC 3.1.1.17). Catalysed by gluconolactonase: E1B28_005959 (66075035), E1B28_010370 (66079446).
(7) L-Gulono-1,4-lactone => Ascorbate. L-Gulono-1,4-lactone + Oxygen <=> L-xylo-Hexulonolactone + Hydrogen peroxide (R03184, EC 1.1.3.8). Catalysed by L-gulonolactone oxidase: E1B28_013525 (66082600). Then: Ascorbate <=> L-xylo-Hexulonolactone (R00647). Non-enzymatic. Alternatively: L-Gulono-1,4-lactone + Oxygen <=> Ascorbate + Hydrogen peroxide (R10053, EC 1.1.3.8). Catalysed by L-gulonolactone oxidase: E1B28_013525.

[Coenzyme A biosynthesis, pantothenate => CoA (module M00120, partly present)]
(1) Pantothenate <=> D-4'-Phosphopantothenate. ATP + Pantothenate <=> ADP + D-4'-Phosphopantothenate (R03018, EC 2.7.1.33). Catalysed by type II pantothenate kinase: E1B28_001589 (66070665).
(2) D-4'-Phosphopantothenate <=> (R)-4'-Phosphopantothenoyl-L-cysteine. ATP + D-4'-Phosphopantothenate + L-Cysteine <=> AMP + Diphosphate + (R)-4'-Phosphopantothenoyl-L-cysteine (R04230, EC 6.3.2.51). Catalysed by phosphopantothenate---cysteine ligase (ATP): E1B28_005680 (66074756).
(3) (R)-4'-Phosphopantothenoyl-L-cysteine <=> Pantetheine 4'-phosphate. (R)-4'-Phosphopantothenoyl-L-cysteine <=> Pantetheine 4'-phosphate + CO2 (R03269, EC 4.1.1.36). Catalysed by phosphopantothenoylcysteine decarboxylase: E1B28_012151 (66081226).
(4) Pantetheine 4'-phosphate <=> Dephospho-CoA. Reaction R03035. No gene is listed for this step.
(5) Dephospho-CoA <=> CoA. ATP + Dephospho-CoA <=> ADP + CoA (R00130, EC 2.7.1.24). Catalysed by dephospho-CoA kinase: E1B28_006512 (66075588).

[Purine degradation, xanthine => urea (module M00546, partly present)]
(1) Xanthine <=> Urate. Reaction R02103 or R02107. No gene is listed for this step.
(2) Urate <=> 5-Hydroxyisourate. Urate + Oxygen + H2O <=> 5-Hydroxyisourate + Hydrogen peroxide (R02106, EC 1.7.3.3). Catalysed by urate oxidase: E1B28_005762 (66074838).
(3) 5-Hydroxyisourate <=> 5-Hydroxy-2-oxo-4-ureido-2,5-dihydro-1H-imidazole-5-carboxylate. 5-Hydroxyisourate + H2O <=> 5-Hydroxy-2-oxo-4-ureido-2,5-dihydro-1H-imidazole-5-carboxylate (R06601, EC 3.5.2.17). Catalysed by 5-hydroxyisourate hydrolase: E1B28_001439 (66070515).
(4) 5-Hydroxy-2-oxo-4-ureido-2,5-dihydro-1H-imidazole-5-carboxylate <=> (S)-Allantoin. Reaction R06604. No gene is listed for this step.
(5) (S)-Allantoin <=> Allantoate. (S)-Allantoin + H2O <=> Allantoate (R02425, EC 3.5.2.5). Catalysed by allantoinase: E1B28_000494 (66069570).
(6) Allantoate <=> Urea. Allantoate + H2O <=> (S)-Ureidoglycolate + Urea (R02422, EC 3.5.3.4). Catalysed by allantoicase: E1B28_000669 (66069745).

[beta-Oxidation, peroxisome, VLCFA (module M00861, partly present)]
(1) (6Z,9Z,12Z,15Z,18Z,21Z)-Tetracosahexaenoyl-CoA => (2E,6Z,9Z,12Z,15Z,18Z,21Z)-Tetracosaheptaenoyl-CoA. (6Z,9Z,12Z,15Z,18Z,21Z)-Tetracosahexaenoyl-CoA + Oxygen <=> (2E,6Z,9Z,12Z,15Z,18Z,21Z)-Tetracosaheptaenoyl-CoA + Hydrogen peroxide (R07934, EC 1.3.3.6). Catalysed by acyl-CoA oxidase: E1B28_012162.
(2) (2E,6Z,9Z,12Z,15Z,18Z,21Z)-Tetracosaheptaenoyl-CoA => (3R,6Z,9Z,12Z,15Z,18Z,21Z)-3-Hydroxytetracosahexaenoyl-CoA. Reaction R07935. No gene is listed for this step.
(3) (3R,6Z,9Z,12Z,15Z,18Z,21Z)-3-Hydroxytetracosahexaenoyl-CoA => (6Z,9Z,12Z,15Z,18Z,21Z)-3-Oxotetracosahexaenoyl-CoA. Reaction R07936. No gene is listed for this step.
(4) (6Z,9Z,12Z,15Z,18Z,21Z)-3-Oxotetracosahexaenoyl-CoA => (4Z,7Z,10Z,13Z,16Z,19Z)-Docosahexaenoyl-CoA. (4Z,7Z,10Z,13Z,16Z,19Z)-Docosahexaenoyl-CoA + Acetyl-CoA <=> CoA + (6Z,9Z,12Z,15Z,18Z,21Z)-3-Oxotetracosahexaenoyl-CoA (R07937, EC 2.3.1.16, 2.3.1.176). Catalysed by acetyl-CoA acyltransferase 1: E1B28_000916, E1B28_001110, E1B28_006915; sterol carrier protein 2: E1B28_012200 (66081275).
(5) New starting compound: (6Z,9Z,12Z,15Z,18Z)-Tetracosapentaenoyl-CoA => (2E,6Z,9Z,12Z,15Z,18Z)-Tetracosahexaenoyl-CoA. (6Z,9Z,12Z,15Z,18Z)-Tetracosapentaenoyl-CoA + Oxygen <=> (2E,6Z,9Z,12Z,15Z,18Z)-Tetracosahexaenoyl-CoA + Hydrogen peroxide (R07950, EC 1.3.3.6). Catalysed by acyl-CoA oxidase: E1B28_012162.
(6) (2E,6Z,9Z,12Z,15Z,18Z)-Tetracosahexaenoyl-CoA => (3R,6Z,9Z,12Z,15Z,18Z)-3-Hydroxytetracosapentaenoyl-CoA. Reaction R07951. No gene is listed for this step.
(7) (3R,6Z,9Z,12Z,15Z,18Z)-3-Hydroxytetracosapentaenoyl-CoA => (6Z,9Z,12Z,15Z,18Z)-3-Oxotetracosapentaenoyl-CoA. Reaction R07952. No gene is listed for this step.
(8) (6Z,9Z,12Z,15Z,18Z)-3-Oxotetracosapentaenoyl-CoA => (4Z,7Z,10Z,13Z,16Z)-Docosapentaenoyl-CoA. (4Z,7Z,10Z,13Z,16Z)-Docosapentaenoyl-CoA + Acetyl-CoA <=> CoA + (6Z,9Z,12Z,15Z,18Z)-3-Oxotetracosapentaenoyl-CoA (R07953, EC 2.3.1.16, 2.3.1.176). Catalysed by acetyl-CoA acyltransferase 1: E1B28_000916, E1B28_001110, E1B28_006915; sterol carrier protein 2: E1B28_012200.

[Inositol phosphate metabolism, PI=> PIP2 => Ins(1,4,5)P3 => Ins(1,3,4,5)P4 (module M00130, partly present)]
(1) 1-Phosphatidyl-D-myo-inositol <=> 1-Phosphatidyl-1D-myo-inositol 4-phosphate. ATP + 1-Phosphatidyl-D-myo-inositol <=> ADP + 1-Phosphatidyl-1D-myo-inositol 4-phosphate (R03361, EC 2.7.1.67). Catalysed by phosphatidylinositol 4-kinase A: E1B28_009114 (66078190); phosphatidylinositol 4-kinase type 2: E1B28_000469 (66069545); phosphatidylinositol 4-kinase B: E1B28_008844 (66077920).
